One subsystem of 2702.451 (emmamglass/bacterialvaginosis_interactions), a genome-scale metabolic model of Gardnerella vaginalis: 5 reactions and 4 genes.
The model file names no subsystems; reactions are grouped by the subsystem or pathway that their identifiers have in BiGG, VMH, KEGG or MetaCyc, so a group may be only a fragment of its pathway.
The model names genes by KEGG entries, such as sye:Syncc9902_1470. These are probably homologs, not this organism's own genes.

1. 3-(4-Hydroxyphenyl)pyruvate keto-enol-isomerase, EC 5.3.2.1
   p-hydroxyphenylpyruvate -> 4-Hydroxy-enol-phenylpyruvate  (cytosol)
   Genes: sye:Syncc9902_1470

2. 5-Oxopent-3-ene-1,2,5-tricarboxylate carboxy-lyase, EC 4.1.1.68
   5-Carboxy-2-oxohept-3-enedioate + H+ -> 2-Hydroxyhepta-2,4-dienedioate + CO2  (cytosol)
   Genes: aad:TC41_0457

3. rxn02885, EC 5.3.2.M1, 5.3.3.-
   2-Oxohept-3-enedioate <-> 2-Hydroxyhepta-2,4-dienedioate  (cytosol)
   Genes: aad:TC41_0457

4. 3,4-Dihydroxy-L-Phenylalanine:Oxygen 4,5-Oxidoreductase (Recyclizing), EC 1.13.11.-, 1.13.11.29
   L-Dopa + O2 -> 4-(L-Alanin-3-yl)-2-hydroxy-cis,cis-muconate 6-semialdehyde + H+  (cytosol)
   Genes: mtv:RVBD_0781

5. 3,4-Dihydroxyphenylglycolaldehyde Reductase, EC 1.1.1.1
   3,4-Dihydroxymandelaldehyde + NADH + H+ <-> 3,4-Dihydroxyphenylethyleneglycol + NAD  (cytosol)
   Genes: gva:HMPREF0424_0254

Genes: sye:Syncc9902_1470, aad:TC41_0457, mtv:RVBD_0781, gva:HMPREF0424_0254

Subsystem: Tyrosine metabolism